One subsystem of GCF_020709335.1 (pascalaldo/bigg_models_data), a genome-scale metabolic model of an organism or community that the file does not name: 7 reactions and 3 genes.
The model file names no subsystems; reactions are grouped by the subsystem or pathway that their identifiers have in BiGG, VMH, KEGG or MetaCyc, so a group may be only a fragment of its pathway.

1. Deoxycytidine kinase, EC 2.7.1.145, 2.7.1.213, 2.7.1.74
   ATP + Deoxycytidine -> ADP + DCMP + H+  (cytosol)
   Genes: CLOINNGCF_020709335_04620

2. NAD kinase  GTP, EC 2.7.1.23
   GTP + NAD+ -> GDP + H+ + NADP+  (cytosol)
   Genes: CLOINNGCF_020709335_02635

3. NAD kinase  dATP, EC 2.7.1.23
   DATP + NAD+ -> DADP + H+ + NADP+  (cytosol)
   Genes: CLOINNGCF_020709335_02635

4. NAD kinase  dGTP, EC 2.7.1.23
   DGTP + NAD+ -> DGDP + H+ + NADP+  (cytosol)
   Genes: CLOINNGCF_020709335_02635

5. NAD kinase  dCTP, EC 2.7.1.23
   DCTP + NAD+ -> DCDP + H+ + NADP+  (cytosol)
   Genes: CLOINNGCF_020709335_02635

6. NAD kinase  dTTP, EC 2.7.1.23
   DTTP + NAD+ -> DTDP + H+ + NADP+  (cytosol)
   Genes: CLOINNGCF_020709335_02635

7. Phosphoribosylaminoimidazole synthetase, EC 6.3.3.1
   ATP + 2-(Formamido)-N1-(5-phospho-D-ribosyl)acetamidine -> ADP + 5-amino-1-(5-phospho-D-ribosyl)imidazole + H+ + Phosphate  (cytosol)
   Genes: CLOINNGCF_020709335_02880

Genes: CLOINNGCF_020709335_04620, CLOINNGCF_020709335_02635, CLOINNGCF_020709335_02880

Subsystem: Nucleotides and nucleic acids